Carbon fixation in photosynthetic organisms in Variovorax paradoxus EPS
Subsystem of Variovorax_paradoxus_EPS_SEED_model (yw595/SEED), a genome-scale metabolic model of Variovorax paradoxus EPS. It holds 3 reactions and 4 genes.
The model file names no subsystems; reactions are grouped by the subsystem or pathway that their identifiers have in BiGG, VMH, KEGG or MetaCyc, so a group may be only a fragment of its pathway.

1. D-Fructose 6-phosphate:D-glyceraldehyde-3-phosphate glycolaldehyde (rxn00785), EC 2.2.1.1
   D-fructose-6-phosphate + Glyceraldehyde3-phosphate <-> D-Xylulose5-phosphate + D-Erythrose4-phosphate  (cytosol)
   Genes: peg.6057

2. Sedoheptulose 1,7-bisphosphate D-glyceraldehyde-3-phosphate-lyase (rxn01334), EC 4.1.2.13
   Sedoheptulose 1,7-bisphosphate <-> Glycerone-phosphate + D-Erythrose4-phosphate  (cytosol)
   Genes: (peg.2701) or (peg.5896)

3. ATP:D-ribulose-5-phosphate 1-phosphotransferase (rxn01111), EC 2.7.1.19
   ATP + D-Ribulose5-phosphate <-> ADP + D-Ribulose 1,5-bisphosphate  (cytosol)
   Genes: peg.3656

Genes: peg.6057, peg.2701, peg.5896, peg.3656